# Cardiolipin Biosynthesis CL(18:2(9Z,12Z)/18:1(9Z)/18:4(6Z,9Z,12Z,15Z)/18:2(9Z,12Z)) (PW300879)

Organism: Mus musculus
Category: Metabolic
Propagated by homology from PW219167

## Description
Cardiolipin (CL) is an important component of the inner mitochondrial membrane where it constitutes about 20% of the total lipid composition. It is essential for the optimal function of numerous enzymes that are involved in mitochondrial energy metabolism (Wikipedia). Cardiolipin biosynthesis occurs mainly in the mitochondria, but there also exists an alternative synthesis route for CDP-diacylglycerol that takes place in the endoplasmic reticulum. This second route may supplement this pathway. All membrane-localized enzymes are coloured dark green in the image. First, dihydroxyacetone phosphate (or glycerone phosphate) from glycolysis is used by the cytosolic enzyme glycerol-3-phosphate dehydrogenase [NAD(+)] to synthesize sn-glycerol 3-phosphate. Second, the mitochondrial outer membrane enzyme glycerol-3-phosphate acyltransferase esterifies an acyl-group to the sn-1 position of sn-glycerol 3-phosphate to form 1-acyl-sn-glycerol 3-phosphate (lysophosphatidic acid or LPA). Third, the enzyme 1-acyl-sn-glycerol-3-phosphate acyltransferase converts LPA into phosphatidic acid (PA or 1,2-diacyl-sn-glycerol 3-phosphate) by esterifying an acyl-group to the sn-2 position of the glycerol backbone. PA is then transferred to the inner mitochondrial membrane to continue cardiolipin synthesis. Fourth, magnesium-dependent phosphatidate cytidylyltransferase catalyzes the conversion of PA into CDP-diacylglycerol. Fifth, CDP-diacylglycerol--glycerol-3-phosphate 3-phosphatidyltransferase synthesizes phosphatidylglycerophosphate (PGP). Sixth, phosphatidylglycerophosphatase and protein-tyrosine phosphatase dephosphorylates PGP to form phosphatidylglycerol (PG). Last, cardiolipin synthase catalyzes the synthesis of cardiolipin by transferring a phosphatidyl group from a second CDP-diacylglycerol to PG. It requires a divalent metal cation cofactor.

## Reactions among these elements
1. Dihydroxyacetone phosphate + NADH => Glycerol 3-phosphate + NAD; catalysed by Glycerol-3-phosphate dehydrogenase [NAD(+)], cytoplasmic (Gpd1)
2. Linoleoyl-CoA + Glycerol 3-phosphate => Coenzyme A + LysoPA(18:2(9Z,12Z)/0:0); catalysed by Glycerol-3-phosphate acyltransferase (Gpam), glycerol-3-phosphate acyltransferase
3. LysoPA(18:2(9Z,12Z)/0:0) + Oleoyl-CoA => PA(18:2(9Z,12Z)/18:1(9Z)) + Coenzyme A; catalysed by 1-Acyl-sn-glycerol-3-phosphate acyltransferase epsilon (Agpat5)
4. Cytidine triphosphate + PA(18:2(9Z,12Z)/18:1(9Z)) => Pyrophosphate + CDP-DG(18:2(9Z,12Z)/18:1(9Z)); catalysed by Phosphatidate cytidylyltransferase 2 (Cds2)
5. CDP-DG(18:2(9Z,12Z)/18:1(9Z)) + Glycerol 3-phosphate => PGP(18:2(9Z,12Z)/18:1(9Z)) + Cytidine monophosphate; catalysed by CDP-diacylglycerol--glycerol-3-phosphate 3-phosphatidyltransferase, mitochondrial (Pgs1)

## Proteins
Glycerol-3-phosphate dehydrogenase [NAD(+)], cytoplasmic (Gpd1, P13707); Glycerol-3-phosphate dehydrogenase [NAD(+)], cytoplasmic (Gpd1, Q5DTS5); 1-Acyl-sn-glycerol-3-phosphate acyltransferase epsilon (Agpat5, Q9D1E8); 1-acyl-sn-glycerol-3-phosphate acyltransferase epsilon (Agpat5, Q8CGN6); Phosphatidate cytidylyltransferase 2 (Cds2, Q99L43); Phosphatidate cytidylyltransferase 2 (Cds2, Q6NSU1); CDP-diacylglycerol--glycerol-3-phosphate 3-phosphatidyltransferase, mitochondrial (Pgs1, Q8BHF7); CDP-diacylglycerol--glycerol-3-phosphate 3-phosphatidyltransferase, mitochondrial (Pgs1, Q8R4R7); Phosphatidylglycerophosphatase and protein-tyrosine phosphatase 1 (Ptpmt1, Q66GT5); Phosphatidylglycerophosphatase and protein-tyrosine phosphatase 1 (Ptpmt1, Q9D622); Glycerol-3-phosphate acyltransferase; Cardiolipin synthase

## Genes in the diagram
Gpam, Crls1

## Metabolites
CDP-DG(18:2(9Z,12Z)/18:1(9Z)); Coenzyme A; Cytidine monophosphate; Cytidine triphosphate; Dihydroxyacetone phosphate; Glycerol 3-phosphate; Hydrogen Ion; Linoleoyl-CoA; LysoPA(18:2(9Z,12Z)/0:0); NAD; NADH; Oleoyl-CoA; PA(18:2(9Z,12Z)/18:1(9Z)); PG(16:0/16:0); PGP(18:2(9Z,12Z)/18:1(9Z)); Phosphate; Pyrophosphate; Water